A KEGG organism pathway
Organism: Puma concolor (puma) (Eukaryotes > Animals > Mammals > Carnivora) (part 13 of 14)
Genes are placed on KEGG's reference pathway by orthology. The organism may not use every step.

Further reactions:
N6,N6,N6-Trimethyl-L-lysine <=> (3S)-3-Hydroxy-N6,N6,N6-trimethyl-L-lysine. N6,N6,N6-Trimethyl-L-lysine + 2-Oxoglutarate + Oxygen <=> (3S)-3-Hydroxy-N6,N6,N6-trimethyl-L-lysine + Succinate + CO2 (R03451, EC 1.14.11.8). Catalysed by trimethyllysine dioxygenase: TMLHE (112871174).
1D-myo-Inositol 3,4,5,6-tetrakisphosphate <=> 1D-myo-Inositol 1,3,4,5,6-pentakisphosphate. ATP + 1D-myo-Inositol 3,4,5,6-tetrakisphosphate <=> ADP + 1D-myo-Inositol 1,3,4,5,6-pentakisphosphate (R03479, EC 2.7.1.134). Catalysed by inositol-1,3,4-trisphosphate 5/6-kinase / inositol-tetrakisphosphate 1-kinase: ITPK1.
Phylloquinone <=> Vitamin K1 epoxide. Phylloquinone + Oxidized dithiothreitol + H2O <=> Vitamin K1 epoxide + Dithiothreitol (R03511, EC 1.17.4.4). Catalysed by vitamin-K-epoxide reductase (warfarin-sensitive): VKORC1 (112857064), VKORC1L1 (112859869).
Vitamin K1 epoxide <=> Phylloquinol. Gla protein + Vitamin K1 epoxide + H2O <=> Gla protein precursor + Phylloquinol + CO2 + Oxygen (R05144, EC 4.1.1.90). Catalysed by vitamin K-dependent gamma-carboxylase: GGCX (112868883).
2-Hydroxyglutarate <=> 2-Oxoglutarate. 2-Hydroxyglutarate + FAD <=> 2-Oxoglutarate + FADH2 (R03534, EC 1.1.99.2). Catalysed by 2-hydroxyglutarate dehydrogenase: L2HGDH (112856267).
Carbamate <=> Carbamoyl phosphate. ATP + Carbamate <=> ADP + Carbamoyl phosphate (R01395, EC 6.3.5.5). Catalysed by carbamoyl-phosphate synthase / aspartate carbamoyltransferase / dihydroorotase: CAD.
L-Selenocysteine <=> L-Alanine + Hydrogen selenide. L-Selenocysteine + Reduced acceptor <=> Hydrogen selenide + L-Alanine + Acceptor (R03599, EC 4.4.1.16). Catalysed by selenocysteine lyase: SCLY (112867589).
Hydrogen selenide <=> Selenophosphoric acid. ATP + Hydrogen selenide + H2O <=> AMP + Selenophosphoric acid + Orthophosphate (R03595, EC 2.7.9.3). Catalysed by selenide, water dikinase: SEPHS2 (112857031), SEPHS1 (112867254).
Selenophosphoric acid <=> L-Selenocysteinyl-tRNA(Sec). O-Phosphoseryl-tRNA(Sec) + Selenophosphoric acid + H2O <=> L-Selenocysteinyl-tRNA(Sec) + 2 Orthophosphate (R08224, EC 2.9.1.2). Catalysed by O-phospho-L-seryl-tRNASec:L-selenocysteinyl-tRNA synthase: SEPSECS (112858588).
Linoleate <=> Phosphatidylcholine. Phosphatidylcholine + H2O <=> 1-Acyl-sn-glycero-3-phosphocholine + Linoleate (R07064, EC 3.1.1.4). Catalysed by secretory phospholipase A2: PLA2G2D, PLA2G2E, 112853142, PLA2G12B, PLA2G12A, PLA2G2F, PLA2G2C, PLA2G3, PLA2G1B, PLA2G5; phospholipase B1, membrane-associated: PLB1; cytosolic phospholipase A2: PLA2G4B, PLA2G4F, PLA2G4D, PLA2G4E, PLA2G4A; calcium-independent phospholipase A2: PLA2G6; HRAS-like suppressor 3: 112851896.
Glutaminyl-tRNA <=> L-Glutamine. ATP + L-Glutamine + tRNA(Gln) <=> AMP + Diphosphate + Glutaminyl-tRNA (R03652, EC 6.1.1.18). Catalysed by glutaminyl-tRNA synthetase: QARS1 (112853019).
L-Dopachrome <=> 5,6-Dihydroxyindole-2-carboxylate (R03673, EC 5.3.3.12). Catalysed by dopachrome tautomerase: DCT (112861088).
5,6-Dihydroxyindole-2-carboxylate <=> 5,6-Indolequinone-2-carboxylic acid. 2 5,6-Dihydroxyindole-2-carboxylate + Oxygen <=> 2 5,6-Indolequinone-2-carboxylic acid + 2 H2O (R08965, EC 1.14.18.-). Catalysed by tyrosinase-related protein 1: TYRP1 (112865229).
5,6-Dihydroxyindole <=> Indole-5,6-quinone. 2 5,6-Dihydroxyindole + Oxygen <=> 2 Indole-5,6-quinone + 2 H2O (R04884, EC 1.14.18.1). Catalysed by tyrosinase: TYR.
2-Dehydro-3-deoxy-L-fuconate <=> L-Fuconate. L-Fuconate <=> 2-Dehydro-3-deoxy-L-fuconate + H2O (R03688, EC 4.2.1.68). Catalysed by L-fuconate dehydratase: ENOSF1 (112868135).
Aminoacetone <=> Methylglyoxal. Aminoacetone + H2O + Oxygen <=> Methylglyoxal + Ammonia + Hydrogen peroxide (R02529, EC 1.4.3.21, 1.4.3.4). Catalysed by monoamine oxidase: MAOA, 112871511; primary-amine oxidase: 112853990, AOC2.
Linoleoyl-CoA <=> gamma-Linolenoyl-CoA. Linoleoyl-CoA + 2 Ferrocytochrome b5 + Oxygen + 2 H+ <=> gamma-Linolenoyl-CoA + 2 Ferricytochrome b5 + 2 H2O (R03814, EC 1.14.19.3). Catalysed by acyl-CoA 6-desaturase (Delta-6 desaturase): FADS2 (112851879).
Phylloquinone <=> Phylloquinol. Phylloquinone + NADH + H+ <=> Phylloquinol + NAD+ (R03816, EC 1.6.5.2). Catalysed by NAD(P)H dehydrogenase (quinone): NQO1.
Tryparedoxin <=> Tryparedoxin disulfide. 2'-Deoxyribonucleoside diphosphate + Tryparedoxin disulfide + H2O <=> Ribonucleoside diphosphate + Tryparedoxin (R08363, EC 1.17.4.1). Catalysed by ribonucleoside-diphosphate reductase subunit M1: RRM1; ribonucleoside-diphosphate reductase subunit M2: RRM2B, RRM2.
Protein lysine <=> Protein N6-methyl-L-lysine. Protein lysine + S-Adenosyl-L-methionine <=> Protein N6-methyl-L-lysine + S-Adenosyl-L-homocysteine (R03875, EC 2.1.1.354, 2.1.1.355, 2.1.1.356, 2.1.1.357, 2.1.1.359, 2.1.1.361, 2.1.1.364, 2.1.1.367, 2.1.1.370, 2.1.1.371, 2.1.1.60). Catalysed by [histone H3]-lysine9 N-methyltransferase (ecotropic virus integration site 1 protein): MECOM (112850489); [histone H3]-lysine4 N-trimethyltransferase ASH1L: ASH1L (112851746); [histone H3]-lysine4 N-trimethyltransferase MLL1: KMT2A (112865847); [histone H3]-lysine4 N-trimethyltransferase MLL2: KMT2D (112867498); [histone H3]-lysine4 N-trimethyltransferase MLL3: KMT2C (112866516); [histone H3]-lysine4 N-trimethyltransferase MLL5: KMT2E (112867066); [histone H3]-lysine9 N-trimethyltransferase SUV39H: SUV39H2 (112867563), SUV39H1 (112870989); [histone H3]-lysine9 N-trimethyltransferase EHMT: EHMT2 (112853522), EHMT1 (112860854); [histone H3]-lysine4 N-trimethyltransferase SETD1: SETD1A (112857241); [histone H3]-lysine36 N-trimethyltransferase: SETD2 (112852684); [histone H3]-lysine36 N-dimethyltransferase NSD2: NSD2 (112858225); [histone H3]-lysine4 N-dimethyltransferase / [histone H3]-lysine27 N-dimethyltransferase: NSD3 (112859068); [histone H3]-lysine4/36 N-trimethyltransferase SMYD: SMYD2 (112857671), SMYD3 (112863161), SMYD1 (112864223); [histone H4]-lysine20 N-methyltransferase SETD8: KMT5A (112870284); [histone H3]-lysine27 N-trimethyltransferase EZH2: EZH2 (112866486); [histone H3]-lysine4 N-methyltransferase: SETD7 (112858830); [histone H3]-lysine9 N-trimethyltransferase PRDM2: PRDM2 (112872184); [histone H3]-lysine36 N-dimethyltransferase SETMAR: 112859417; [histone H3]-lysine4 N-trimethyltransferase MLL4: KMT2B (112851004); [histone H3]-lysine36 N-dimethyltransferase NSD1: NSD1 (112860995); [histone H3]-lysine27 N-trimethyltransferase EZH1: EZH1 (112854058); calmodulin-lysine N-methyltransferase: CAMKMT (112869254); [histone H4]-lysine20 N-methyltransferase PRDM6: PRDM6 (112860693); [histone H3]-lysine4 N-trimethyltransferase PRDM7/9: PRDM7 (112857506).
Protein N6-methyl-L-lysine <=> Protein N6,N6-dimethyl-L-lysine. S-Adenosyl-L-methionine + Protein N6-methyl-L-lysine <=> S-Adenosyl-L-homocysteine + Protein N6,N6-dimethyl-L-lysine (R04866, EC 2.1.1.354, 2.1.1.355, 2.1.1.356, 2.1.1.357, 2.1.1.359, 2.1.1.362, 2.1.1.370, 2.1.1.371, 2.1.1.60). Catalysed by [histone H3]-lysine4 N-trimethyltransferase ASH1L: ASH1L; [histone H3]-lysine4 N-trimethyltransferase MLL1: KMT2A; [histone H3]-lysine4 N-trimethyltransferase MLL2: KMT2D; [histone H3]-lysine4 N-trimethyltransferase MLL3: KMT2C; [histone H3]-lysine4 N-trimethyltransferase MLL5: KMT2E; [histone H3]-lysine9 N-trimethyltransferase SUV39H: SUV39H2, SUV39H1; [histone H3]-lysine9 N-trimethyltransferase EHMT: EHMT2, EHMT1; [histone H3]-lysine4 N-trimethyltransferase SETD1: SETD1A; [histone H3]-lysine36 N-trimethyltransferase: SETD2; [histone H3]-lysine36 N-dimethyltransferase NSD2: NSD2; [histone H3]-lysine4 N-dimethyltransferase / [histone H3]-lysine27 N-dimethyltransferase: NSD3; [histone H3]-lysine4/36 N-trimethyltransferase SMYD: SMYD2, SMYD3, SMYD1; [histone H4]-N-methyl-L-lysine20 N-methyltransferase: KMT5B (112852038); [histone H3]-lysine27 N-trimethyltransferase EZH2: EZH2; [histone H3]-lysine9 N-trimethyltransferase PRDM2: PRDM2; [histone H3]-lysine36 N-dimethyltransferase SETMAR: 112859417; [histone H3]-lysine4 N-trimethyltransferase MLL4: KMT2B; [histone H3]-lysine36 N-dimethyltransferase NSD1: NSD1; [histone H3]-lysine27 N-trimethyltransferase EZH1: EZH1; calmodulin-lysine N-methyltransferase: CAMKMT; [histone H3]-lysine4 N-trimethyltransferase PRDM7/9: PRDM7.
Protein N6,N6-dimethyl-L-lysine <=> Protein N6,N6,N6-trimethyl-L-lysine. S-Adenosyl-L-methionine + Protein N6,N6-dimethyl-L-lysine <=> S-Adenosyl-L-homocysteine + Protein N6,N6,N6-trimethyl-L-lysine (R04867, EC 2.1.1.354, 2.1.1.355, 2.1.1.356, 2.1.1.359, 2.1.1.366, 2.1.1.60). Catalysed by [histone H3]-lysine4 N-trimethyltransferase ASH1L: ASH1L; [histone H3]-lysine4 N-trimethyltransferase MLL1: KMT2A; [histone H3]-lysine4 N-trimethyltransferase MLL2: KMT2D; [histone H3]-lysine4 N-trimethyltransferase MLL3: KMT2C; [histone H3]-lysine4 N-trimethyltransferase MLL5: KMT2E; [histone H3]-lysine9 N-trimethyltransferase SUV39H: SUV39H2, SUV39H1; [histone H3]-lysine9 N-trimethyltransferase EHMT: EHMT2, EHMT1; [histone H3]-N6,N6-dimethyl-lysine9 N-methyltransferase: SETDB1 (112871086); [histone H3]-lysine4 N-trimethyltransferase SETD1: SETD1A; [histone H3]-lysine36 N-trimethyltransferase: SETD2; [histone H3]-lysine36 N-dimethyltransferase NSD2: NSD2; [histone H3]-lysine4 N-dimethyltransferase / [histone H3]-lysine27 N-dimethyltransferase: NSD3; [histone H3]-lysine4/36 N-trimethyltransferase SMYD: SMYD2, SMYD3, SMYD1; [histone H3]-lysine27 N-trimethyltransferase EZH2: EZH2; [histone H3]-lysine9 N-trimethyltransferase PRDM2: PRDM2; [histone H3]-lysine4 N-trimethyltransferase MLL4: KMT2B; [histone H3]-lysine36 N-dimethyltransferase NSD1: NSD1; [histone H3]-lysine27 N-trimethyltransferase EZH1: EZH1; calmodulin-lysine N-methyltransferase: CAMKMT; [histone H3]-lysine4 N-trimethyltransferase PRDM7/9: PRDM7.
Glutaminyl-tRNA <=> L-Glutamyl-tRNA(Gln). Glutaminyl-tRNA + L-Glutamate + Orthophosphate + ADP <=> L-Glutamyl-tRNA(Gln) + L-Glutamine + ATP + H2O (R03905, EC 6.3.5.7). Catalysed by aspartyl-tRNA(Asn)/glutamyl-tRNA(Gln) amidotransferase subunit A: QRSL1 (112862475); aspartyl-tRNA(Asn)/glutamyl-tRNA(Gln) amidotransferase subunit B: GATB (112858558); aspartyl-tRNA(Asn)/glutamyl-tRNA(Gln) amidotransferase subunit C: GATC (112870327).
Chondroitin <=> Dermatan (R04104, EC 5.1.3.19). Catalysed by chondroitin-glucuronate 5-epimerase: DSE (112862355), DSEL (112868416).
3-Hydroxyisovaleryl-CoA <=> 3-Methylcrotonyl-CoA. 3-Hydroxyisovaleryl-CoA <=> 3-Methylcrotonyl-CoA + H2O (R04137, EC 4.2.1.17). Catalysed by enoyl-CoA hydratase: ECHS1; enoyl-CoA hydratase / 3-hydroxyacyl-CoA dehydrogenase / 3,2-trans-enoyl-CoA isomerase: EHHADH; enoyl-CoA hydratase / long-chain 3-hydroxyacyl-CoA dehydrogenase: HADHA.
2-Acyl-1-alkyl-sn-glycero-3-phosphate <=> 1-Alkyl-2-acylglycerol. 2-Acyl-1-alkyl-sn-glycero-3-phosphate + H2O <=> 1-Alkyl-2-acylglycerol + Orthophosphate (R04162, EC 3.1.3.4). Catalysed by phospholipid phosphatase: PLPP2, PLPP1, PLPP3.
Globoside <=> alpha-D-Galactosyl-(1->4)-beta-D-galactosyl-(1->4)-beta-D-glucosyl-(1<->1)-ceramide. alpha-D-Galactosyl-(1->4)-beta-D-galactosyl-(1->4)-beta-D-glucosyl-(1<->1)-ceramide + N-Acetyl-D-galactosamine <=> Globoside + H2O (R04184, EC 3.2.1.52). Catalysed by hexosaminidase: HEXA, HEXB.
alpha-D-Galactosyl-(1->4)-beta-D-galactosyl-(1->4)-beta-D-glucosyl-(1<->1)-ceramide <=> Lactosylceramide. alpha-D-Galactosyl-(1->4)-beta-D-galactosyl-(1->4)-beta-D-glucosyl-(1<->1)-ceramide + H2O <=> D-Galactose + Lactosylceramide (R03618, EC 3.2.1.22). Catalysed by alpha-galactosidase: GLA.
(2S,3S)-3-Hydroxy-2-methylbutanoyl-CoA <=> 2-Methylacetoacetyl-CoA. (2S,3S)-3-Hydroxy-2-methylbutanoyl-CoA + NAD+ <=> 2-Methylacetoacetyl-CoA + NADH + H+ (R04203, EC 1.1.1.178, 1.1.1.35). Catalysed by 3-hydroxyacyl-CoA dehydrogenase: HADH; enoyl-CoA hydratase / 3-hydroxyacyl-CoA dehydrogenase / 3,2-trans-enoyl-CoA isomerase: EHHADH; 3-hydroxyacyl-CoA dehydrogenase / 3-hydroxy-2-methylbutyryl-CoA dehydrogenase: HSD17B10 (112870930).
(2S,3S)-3-Hydroxy-2-methylbutanoyl-CoA <=> 2-Methylbut-2-enoyl-CoA. (2S,3S)-3-Hydroxy-2-methylbutanoyl-CoA <=> 2-Methylbut-2-enoyl-CoA + H2O (R04204, EC 4.2.1.17). Catalysed by enoyl-CoA hydratase: ECHS1; enoyl-CoA hydratase / 3-hydroxyacyl-CoA dehydrogenase / 3,2-trans-enoyl-CoA isomerase: EHHADH; enoyl-CoA hydratase / long-chain 3-hydroxyacyl-CoA dehydrogenase: HADHA.
2-Methylbut-2-enoyl-CoA <=> (S)-2-Methylbutanoyl-CoA. (S)-2-Methylbutanoyl-CoA + Acceptor <=> 2-Methylbut-2-enoyl-CoA + Reduced acceptor (R03172, EC 1.3.8.1, 1.3.8.5, 1.3.8.7). Catalysed by butyryl-CoA dehydrogenase: ACADS; acyl-CoA dehydrogenase: ACADM; short-chain 2-methylacyl-CoA dehydrogenase: ACADSB.
2-Aminoethylphosphonate <=> CMP-2-aminoethylphosphonate. CTP + 2-Aminoethylphosphonate <=> Diphosphate + CMP-2-aminoethylphosphonate (R04247, EC 2.7.7.14). Catalysed by ethanolamine-phosphate cytidylyltransferase: PCYT2.
CMP-2-aminoethylphosphonate <=> Diacylglyceryl-2-aminoethylphosphonate. CMP-2-aminoethylphosphonate + 1,2-Diacyl-sn-glycerol <=> CMP + Diacylglyceryl-2-aminoethylphosphonate (R04920, EC 2.7.8.1). Catalysed by ethanolaminephosphotransferase: SELENOI; choline/ethanolamine phosphotransferase: CEPT1.
trans-3-Hydroxy-L-proline <=> 1-Pyrroline-2-carboxylate. trans-3-Hydroxy-L-proline <=> 1-Pyrroline-2-carboxylate + H2O (R04374, EC 4.2.1.77). Catalysed by trans-L-3-hydroxyproline dehydratase: L3HYPDH (112856244).
1-(1-Alkenyl)-sn-glycero-3-phosphoethanolamine <=> O-1-Alk-1-enyl-2-acyl-sn-glycero-3-phosphoethanolamine. Acyl-CoA + 1-(1-Alkenyl)-sn-glycero-3-phosphoethanolamine <=> CoA + O-1-Alk-1-enyl-2-acyl-sn-glycero-3-phosphoethanolamine (R04413, EC 2.3.1.121). Catalysed by lysophospholipid acyltransferase: LPCAT4.
O-1-Alk-1-enyl-2-acyl-sn-glycero-3-phosphoethanolamine <=> 1-Alkyl-2-acylglycerophosphoethanolamine. 1-Alkyl-2-acylglycerophosphoethanolamine + 2 Ferrocytochrome b5 + Oxygen + 2 H+ <=> O-1-Alk-1-enyl-2-acyl-sn-glycero-3-phosphoethanolamine + 2 Ferricytochrome b5 + 2 H2O (R04571, EC 1.14.19.77). Catalysed by plasmanylethanolamine desaturase: PEDS1 (112869112).
O-1-Alk-1-enyl-2-acyl-sn-glycero-3-phosphoethanolamine <=> 1-Alkenyl-2-acylglycerol. O-1-Alk-1-enyl-2-acyl-sn-glycero-3-phosphoethanolamine + CMP <=> 1-Alkenyl-2-acylglycerol + CDP-ethanolamine (R07384, EC 2.7.8.1). Catalysed by ethanolaminephosphotransferase: SELENOI; choline/ethanolamine phosphotransferase: CEPT1.
O-1-Alk-1-enyl-2-acyl-sn-glycero-3-phosphoethanolamine <=> 2-Acyl-1-(1-alkenyl)-sn-glycero-3-phosphate. O-1-Alk-1-enyl-2-acyl-sn-glycero-3-phosphoethanolamine + H2O <=> 2-Acyl-1-(1-alkenyl)-sn-glycero-3-phosphate + Ethanolamine (R07385, EC 3.1.4.4). Catalysed by phospholipase D1/2: PLD1; phospholipase D3/4: PLD3.
Phosphatidylinositol-3,4,5-trisphosphate <=> 1-Phosphatidyl-D-myo-inositol 4,5-bisphosphate. Phosphatidylinositol-3,4,5-trisphosphate + H2O <=> 1-Phosphatidyl-D-myo-inositol 4,5-bisphosphate + Orthophosphate (R04513, EC 3.1.3.67). Catalysed by phosphatidylinositol-3,4,5-trisphosphate 3-phosphatase and dual-specificity protein phosphatase PTEN: PTEN.
Phosphatidylinositol-3,4,5-trisphosphate <=> 1-Phosphatidyl-D-myo-inositol 4,5-bisphosphate. ATP + 1-Phosphatidyl-D-myo-inositol 4,5-bisphosphate <=> ADP + Phosphatidylinositol-3,4,5-trisphosphate (R04545, EC 2.7.1.153). Catalysed by phosphatidylinositol-4,5-bisphosphate 3-kinase catalytic subunit alpha/beta/delta: PIK3CD (112848856), PIK3CB (112849397), PIK3CA (112849524); phosphatidylinositol-4,5-bisphosphate 3-kinase catalytic subunit gamma: PIK3CG (112866560).
D-Galactosyl-N-acetyl-D-galactosaminyl-(N-acetylneuraminyl)-D-galactosyl-D-glucosylceramide <=> N-Acetyl-D-galactosaminyl-(N-acetylneuraminyl)-D-galactosyl-D-glucosylceramide. D-Galactosyl-N-acetyl-D-galactosaminyl-(N-acetylneuraminyl)-D-galactosyl-D-glucosylceramide + H2O <=> N-Acetyl-D-galactosaminyl-(N-acetylneuraminyl)-D-galactosyl-D-glucosylceramide + D-Galactose (R04633, EC 3.2.1.23). Catalysed by beta-galactosidase: GLB1.
N-Acetyl-D-galactosaminyl-(N-acetylneuraminyl)-D-galactosyl-D-glucosylceramide <=> GM3. N-Acetyl-D-galactosaminyl-(N-acetylneuraminyl)-D-galactosyl-D-glucosylceramide + H2O <=> GM3 + N-Acetyl-D-galactosamine (R04586, EC 3.2.1.52). Catalysed by hexosaminidase: HEXA, HEXB.
GM3 <=> Lactosylceramide. Lactosylceramide + N-Acetylneuraminate <=> GM3 + H2O (R03491, EC 3.2.1.18). Catalysed by sialidase-1: NEU1; sialidase-2/3/4: NEU2, NEU3, NEU4.
17alpha,21-Dihydroxy-5beta-pregnane-3,11,20-trione <=> Cortisone. 17alpha,21-Dihydroxy-5beta-pregnane-3,11,20-trione + NADP+ <=> Cortisone + NADPH + H+ (R02893, EC 1.3.1.3). Catalysed by 3-oxo-5-beta-steroid 4-dehydrogenase: AKR1D1.
Dihydrocortisol <=> Cortisol. Dihydrocortisol + NADP+ <=> Cortisol + NADPH + H+ (R02841, EC 1.3.1.3). Catalysed by 3-oxo-5-beta-steroid 4-dehydrogenase: AKR1D1.
21-Deoxycortisol <=> 11beta-Hydroxyprogesterone. 21-Deoxycortisol + [Oxidized NADPH---hemoprotein reductase] + H2O <=> 11beta-Hydroxyprogesterone + [Reduced NADPH---hemoprotein reductase] + Oxygen (R04852, EC 1.14.14.19). Catalysed by steroid 17alpha-monooxygenase / 17alpha-hydroxyprogesterone deacetylase: CYP17A1.
5-Hydroxyindoleacetaldehyde <=> 5-Hydroxyindoleacetate. 5-Hydroxyindoleacetaldehyde + NAD+ + H2O <=> 5-Hydroxyindoleacetate + H+ + NADH (R04903, EC 1.2.1.3). Catalysed by aldehyde dehydrogenase (NAD+): ALDH16A1, ALDH3A2, ALDH2, ALDH1B1; aldehyde dehydrogenase family 9 member A1: ALDH9A1; aldehyde dehydrogenase family 7 member A1: ALDH7A1.
5-Hydroxyindoleacetaldehyde <=> 5-Hydroxyindoleacetate. 5-Hydroxyindoleacetaldehyde + Oxygen + H2O <=> 5-Hydroxyindoleacetate + Hydrogen peroxide (R04904, EC 1.2.3.1). Catalysed by aldehyde oxidase: AOX1.
5-Hydroxykynurenamine <=> 4,6-Dihydroxyquinoline. 5-Hydroxykynurenamine + H2O + Oxygen <=> 4,6-Dihydroxyquinoline + Ammonia + Hydrogen peroxide + H2O (R04908, EC 1.4.3.4). Catalysed by monoamine oxidase: MAOA, 112871511.
5-Hydroxykynurenamine <=> 5-Hydroxykynurenine. 5-Hydroxykynurenamine + CO2 <=> 5-Hydroxykynurenine (R04909, EC 4.1.1.28). Catalysed by aromatic-L-amino-acid/L-tryptophan decarboxylase: DDC.
Se-Methyl-L-selenocysteine <=> Methaneselenol. Se-Methyl-L-selenocysteine + H2O <=> Pyruvate + Ammonia + Methaneselenol (R09366, EC 4.4.1.1, 4.4.1.13). Catalysed by kynurenine---oxoglutarate transaminase / cysteine-S-conjugate beta-lyase / glutamine---phenylpyruvate transaminase: KYAT1, KYAT3; cystathionine gamma-lyase: CTH.
L-Selenocystathionine <=> Selenohomocysteine. L-Selenocystathionine + H2O <=> Selenohomocysteine + Ammonia + Pyruvate (R04941, EC 4.4.1.13). Catalysed by kynurenine---oxoglutarate transaminase / cysteine-S-conjugate beta-lyase / glutamine---phenylpyruvate transaminase: KYAT1, KYAT3.
Selenohomocysteine <=> L-Selenomethionine. Selenohomocysteine + 5-Methyltetrahydropteroyltri-L-glutamate <=> L-Selenomethionine + Tetrahydropteroyltri-L-glutamate (R09365, EC 2.1.1.13). Catalysed by 5-methyltetrahydrofolate--homocysteine methyltransferase: MTR.
L-Selenomethionine <=> Methaneselenol. L-Selenomethionine + H2O <=> Methaneselenol + Ammonia + 2-Oxobutanoate (R04770, EC 4.4.1.1). Catalysed by cystathionine gamma-lyase: CTH.
L-Selenomethionine <=> Selenomethionyl-tRNA(Met). ATP + L-Selenomethionine + tRNA(Met) <=> AMP + Diphosphate + Selenomethionyl-tRNA(Met) (R04773, EC 6.1.1.10). Catalysed by methionyl-tRNA synthetase: MARS2 (112848808), MARS1 (112863245).
D-Urobilinogen <=> Bilirubin beta-diglucuronide. Bilirubin beta-diglucuronide + 2 H2O + 3 Reduced acceptor <=> D-Urobilinogen + 2 D-Glucuronate + 3 Acceptor (R04979, EC 3.2.1.31). Catalysed by beta-glucuronidase: GUSB.
GA1 <=> GA2. GA1 + H2O <=> GA2 + D-Galactose (R05112, EC 3.2.1.23). Catalysed by beta-galactosidase: GLB1.
GA2 <=> Lactosylceramide. GA2 + H2O <=> Lactosylceramide + N-Acetyl-D-galactosamine (R03492, EC 3.2.1.52). Catalysed by hexosaminidase: HEXA, HEXB.
trans-3-Chloroacrylic acid <=> trans-3-Chloroallyl aldehyde. trans-3-Chloroallyl aldehyde + H2O <=> trans-3-Chloroacrylic acid + 2 H+ (R05237, EC 1.2.1.3). Catalysed by aldehyde dehydrogenase (NAD+): ALDH16A1, ALDH3A2, ALDH2, ALDH1B1.
trans-3-Chloroallyl aldehyde <=> trans-3-Chloro-2-propene-1-ol. trans-3-Chloro-2-propene-1-ol + NAD+ <=> trans-3-Chloroallyl aldehyde + NADH + H+ (R05233, EC 1.1.1.1). Catalysed by S-(hydroxymethyl)glutathione dehydrogenase / alcohol dehydrogenase: ADH5.
cis-3-Chloroacrylic acid <=> cis-3-Chloroallyl aldehyde. cis-3-Chloroallyl aldehyde + H2O <=> cis-3-Chloroacrylic acid + 2 H+ (R05238, EC 1.2.1.3). Catalysed by aldehyde dehydrogenase (NAD+): ALDH16A1, ALDH3A2, ALDH2, ALDH1B1.
cis-3-Chloroallyl aldehyde <=> cis-3-Chloro-2-propene-1-ol. cis-3-Chloro-2-propene-1-ol + NAD+ <=> cis-3-Chloroallyl aldehyde + NADH + H+ (R05234, EC 1.1.1.1). Catalysed by S-(hydroxymethyl)glutathione dehydrogenase / alcohol dehydrogenase: ADH5.
Chloroacetic acid <=> Chloroacetaldehyde. Chloroacetaldehyde + NAD+ + H2O <=> Chloroacetic acid + NADH + H+ (R05286, EC 1.2.1.3). Catalysed by aldehyde dehydrogenase (NAD+): ALDH16A1, ALDH3A2, ALDH2, ALDH1B1.
cis-2-Chloro-4-carboxymethylenebut-2-en-1,4-olide <=> 2-Chloromaleylacetate. cis-2-Chloro-4-carboxymethylenebut-2-en-1,4-olide + H2O <=> 2-Chloromaleylacetate (R05511, EC 3.1.1.45). Catalysed by carboxymethylenebutenolidase: CMBL.
1-Phosphatidyl-1D-myo-inositol 3,5-bisphosphate <=> 1-Phosphatidyl-1D-myo-inositol 3-phosphate. ATP + 1-Phosphatidyl-1D-myo-inositol 3-phosphate <=> ADP + 1-Phosphatidyl-1D-myo-inositol 3,5-bisphosphate (R05802, EC 2.7.1.150). Catalysed by 1-phosphatidylinositol-3-phosphate 5-kinase: PIKFYVE (112870457).
Sialyl-Tn antigen <=> Tn antigen. CMP-N-acetylneuraminate + Tn antigen <=> CMP + Sialyl-Tn antigen (R05911, EC 2.4.3.3). Catalysed by alpha-N-acetylgalactosaminide alpha-2,6-sialyltransferase (sialyltransferase 7A): ST6GALNAC1.
GT1aalpha <=> GD1a. CMP-N-acetylneuraminate + GD1a <=> CMP + GT1aalpha (R05945). Catalysed by N-acetylgalactosaminide alpha-2,6-sialyltransferase (sialyltransferase 7F): ST6GALNAC6 (112850209).
GQ1balpha <=> GT1b. CMP-N-acetylneuraminate + GT1b <=> CMP + GQ1balpha (R05951). Catalysed by N-acetylgalactosaminide alpha-2,6-sialyltransferase (sialyltransferase 7F): ST6GALNAC6.
GD1a <=> GM1b. CMP-N-acetylneuraminate + GM1b <=> CMP + GD1a (R05959, EC 2.4.3.7). Catalysed by N-acetylgalactosaminide alpha-2,6-sialyltransferase (sialyltransferase 7C): ST6GALNAC3; N-acetylgalactosaminide alpha-2,6-sialyltransferase (sialyltransferase 7D): ST6GALNAC4; N-acetylgalactosaminide alpha-2,6-sialyltransferase (sialyltransferase 7E): ST6GALNAC5 (112872179); N-acetylgalactosaminide alpha-2,6-sialyltransferase (sialyltransferase 7F): ST6GALNAC6.
Forssman antigen <=> Globoside. UDP-N-acetyl-D-galactosamine + Globoside <=> UDP + Forssman antigen (R05965, EC 2.4.1.88). Catalysed by globoside alpha-N-acetylgalactosaminyltransferase: GBGT1.
Forssman antigen <=> Globoside. H2O + Forssman antigen <=> N-Acetyl-D-galactosamine + Globoside (R05966, EC 3.2.1.49). Catalysed by alpha-N-acetylgalactosaminidase: NAGA (112863480).
Globo-H <=> Galactosylgloboside. GDP-L-fucose + Galactosylgloboside <=> GDP + Globo-H (R05968, EC 2.4.1.69). Catalysed by galactoside 2-L-fucosyltransferase 1/2: FUT1.
Sialyl-3-paragloboside <=> IV3NeuAc,III3Fuc-nLc4Cer. GDP-L-fucose + Sialyl-3-paragloboside <=> GDP + IV3NeuAc,III3Fuc-nLc4Cer (R06075, EC 2.4.1.65). Catalysed by galactoside alpha-1,3-fucosyltransferase 5: 112853013.
Type IA glycolipid <=> IV2Fuc-Lc4Cer. UDP-N-acetyl-D-galactosamine + IV2Fuc-Lc4Cer <=> UDP + Type IA glycolipid (R06167, EC 2.4.1.40). Catalysed by histo-blood group ABO system transferase: 112864870.
L-Allothreonine <=> Glycine. L-Allothreonine <=> Glycine + Acetaldehyde (R06171, EC 4.1.2.48). Catalysed by threonine aldolase: 112864536.
Type II A antigen <=> IV2Fuc-nLc4Cer. UDP-N-acetyl-D-galactosamine + IV2Fuc-nLc4Cer <=> UDP + Type II A antigen (R06187, EC 2.4.1.40). Catalysed by histo-blood group ABO system transferase: 112864870.
Gal-TypeIIA glycolipid <=> Type IIIH glycolipid. GDP-L-fucose + Gal-TypeIIA glycolipid <=> GDP + Type IIIH glycolipid (R06031, EC 2.4.1.69). Catalysed by galactoside 2-L-fucosyltransferase 1/2: FUT1.
Type IIIH glycolipid <=> Type IIIA glycolipid. UDP-N-acetyl-D-galactosamine + Type IIIH glycolipid <=> UDP + Type IIIA glycolipid (R06197, EC 2.4.1.40). Catalysed by histo-blood group ABO system transferase: 112864870.
20-HETE <=> Arachidonate. Arachidonate + [Reduced NADPH---hemoprotein reductase] + Oxygen <=> 20-HETE + [Oxidized NADPH---hemoprotein reductase] + H2O (R07041, EC 1.14.14.80). Catalysed by long-chain fatty acid omega-monooxygenase: CYP2U1 (112858991).
11H-14,15-EETA <=> 15(S)-HPETE. 15(S)-HPETE <=> 11H-14,15-EETA (R07043, EC 1.14.14.1). Catalysed by cytochrome P450 family 2 subfamily J: CYP2J2.
15(S)-HPETE <=> (15S)-15-Hydroxy-5,8,11-cis-13-trans-eicosatetraenoate. 2 Glutathione + 15(S)-HPETE <=> Glutathione disulfide + (15S)-15-Hydroxy-5,8,11-cis-13-trans-eicosatetraenoate + H2O (R07035, EC 1.11.1.12). Catalysed by phospholipid-hydroperoxide glutathione peroxidase: GPX4.
15(S)-HPETE <=> 15H-11,12-EETA (R07042, EC 1.14.14.1). Catalysed by cytochrome P450 family 2 subfamily J: CYP2J2.
15H-11,12-EETA <=> 11,12,15-THETA. 15H-11,12-EETA + H2O <=> 11,12,15-THETA (R07044, EC 1.14.14.1). Catalysed by cytochrome P450 family 2 subfamily J: CYP2J2.
11H-14,15-EETA <=> 11,14,15-THETA. 11H-14,15-EETA + H2O <=> 11,14,15-THETA (R07045, EC 1.14.14.1). Catalysed by cytochrome P450 family 2 subfamily J: CYP2J2.
19(S)-HETE <=> Arachidonate. Arachidonate + [Reduced NADPH---hemoprotein reductase] + Oxygen <=> 19(S)-HETE + [Oxidized NADPH---hemoprotein reductase] + H2O (R07046, EC 1.14.14.1, 1.14.14.80, 1.14.14.-). Catalysed by cytochrome P450 family 2 subfamily E1: CYP2E1 (112854449); cytochrome P450 family 2 subfamily J: CYP2J2; long-chain fatty acid omega-monooxygenase: CYP2U1.
9(10)-EpOME <=> Linoleate. Linoleate + Oxygen + NADPH + H+ <=> 9(10)-EpOME + NADP+ + H2O (R07055, EC 1.14.14.1, 1.14.14.-). Catalysed by cytochrome P450 family 1 subfamily A2: CYP1A2; cytochrome P450 family 2 subfamily E1: CYP2E1; cytochrome P450 family 2 subfamily J: CYP2J2; cytochrome P450 family 3 subfamily A: 112860079.
12(13)-EpOME <=> Linoleate. Linoleate + Oxygen + NADPH + H+ <=> 12(13)-EpOME + NADP+ + H2O (R07056, EC 1.14.14.1, 1.14.14.-). Catalysed by cytochrome P450 family 1 subfamily A2: CYP1A2; cytochrome P450 family 2 subfamily E1: CYP2E1; cytochrome P450 family 2 subfamily J: CYP2J2; cytochrome P450 family 3 subfamily A: 112860079.
1-(1-Alkenyl)-sn-glycero-3-phosphoethanolamine <=> O-1-Alk-1-enyl-2-acyl-sn-glycero-3-phosphoethanolamine. O-1-Alk-1-enyl-2-acyl-sn-glycero-3-phosphoethanolamine + H2O <=> 1-(1-Alkenyl)-sn-glycero-3-phosphoethanolamine + Carboxylate (R07379, EC 3.1.1.4). Catalysed by secretory phospholipase A2: PLA2G2D, PLA2G2E, 112853142, PLA2G12B, PLA2G12A, PLA2G2F, PLA2G2C, PLA2G3, PLA2G1B, PLA2G5; phospholipase B1, membrane-associated: PLB1; cytosolic phospholipase A2: PLA2G4B, PLA2G4F, PLA2G4D, PLA2G4E, PLA2G4A; calcium-independent phospholipase A2: PLA2G6; HRAS-like suppressor 3: 112851896.
1-(1-Alkenyl)-sn-glycero-3-phosphoethanolamine <=> 1-(1-Alkenyl)-sn-glycerol. 1-(1-Alkenyl)-sn-glycero-3-phosphoethanolamine + H2O <=> 1-(1-Alkenyl)-sn-glycerol + Ethanolamine phosphate (R07380, EC 3.1.4.-). Catalysed by ectonucleotide pyrophosphatase/phosphodiesterase family member 6: ENPP6 (112870033).
1-(1-Alkenyl)-sn-glycero-3-phosphoethanolamine <=> 1-(1-Alkenyl)-sn-glycero-3-phosphate. 1-(1-Alkenyl)-sn-glycero-3-phosphoethanolamine + H2O <=> 1-(1-Alkenyl)-sn-glycero-3-phosphate + Ethanolamine (R07388, EC 3.1.4.39). Catalysed by ectonucleotide pyrophosphatase/phosphodiesterase family member 2: ENPP2 (112859576); lysophospholipase D: GDPD1 (112853963), GDPD3 (112857205).
(R)-Lipoate <=> Lipoyl-AMP. ATP + (R)-Lipoate <=> Diphosphate + Lipoyl-AMP (R07770, EC 6.3.1.20). Catalysed by medium-chain acyl-CoA ligase / lipoate-activating enzyme: 112853230.
4-Fluoromuconolactone <=> 2-Maleylacetate. 4-Fluoromuconolactone + H2O <=> 2-Maleylacetate + Hydrofluoric acid (R08121, EC 3.1.1.45). Catalysed by carboxymethylenebutenolidase: CMBL.

This pathway is Metabolic pathways - Puma concolor (puma).
KEGG pathway pcoo01100
